all_models_refined (auz107/DS_Lab): Exchange and demand reactions
Organism: Leishmania major
64 reactions.

Boundary reactions, extracellular space, both ways: 5 Methylthioadenosine; alpha D glucose; Acetate; D Alanine; L Alanine; L Arginine; L Ascorbate; L Asparagine; L Aspartate; beta D glucose; Biotin; Calcium; Choline; Cholesterol; Citrate; CO2; L Cysteine; Deoxyribose; Ergosterol; Folate; L Glutamine; L Glutamate; Glycine; Glycerol; Reduced glutathione; Guanine; H; H2O; Hydrogen sulfide; L Histidine; Hypoxanthine; L Isoleucine; myo Inositol; D Lactate; L Leucine; L Lysine; L Malate; L Methionine; Nicotinate; Nicotinamide; Ammonia; Ammonium; O2; L Phenylalanine; Phosphate; R Pantothenate; Diphosphate; L Proline; Pyridoxal; Pyridoxine; Pyruvate; D Ribose; L Serine; Sulfate; Succinate; L Threonine; Thymine; L Tryptophan; L Tyrosine; Uracil; Urea; L Valine; Xanthine; Zymosterol.